Cardiolipin Biosynthesis CL(10:0/a-15:0/17:0/17:0) (SMP0179616, PW181308)

Organism: Homo sapiens
Category: Metabolic

Summary
Cardiolipin (CL) is an important component of the inner mitochondrial membrane where it constitutes about 20% of the total lipid composition. It is essential for the optimal function of numerous enzymes that are involved in mitochondrial energy metabolism (Wikipedia). Cardiolipin biosynthesis occurs mainly in the mitochondria, but there also exists an alternative synthesis route for CDP-diacylglycerol that takes place in the endoplasmic reticulum. This second route may supplement this pathway. All membrane-localized enzymes are coloured dark green in the image. First, dihydroxyacetone phosphate (or glycerone phosphate) from glycolysis is used by the cytosolic enzyme glycerol-3-phosphate dehydrogenase [NAD(+)] to synthesize sn-glycerol 3-phosphate. Second, the mitochondrial outer membrane enzyme glycerol-3-phosphate acyltransferase esterifies an acyl-group to the sn-1 position of sn-glycerol 3-phosphate to form 1-acyl-sn-glycerol 3-phosphate (lysophosphatidic acid or LPA). Third, the enzyme 1-acyl-sn-glycerol-3-phosphate acyltransferase converts LPA into phosphatidic acid (PA or 1,2-diacyl-sn-glycerol 3-phosphate) by esterifying an acyl-group to the sn-2 position of the glycerol backbone. PA is then transferred to the inner mitochondrial membrane to continue cardiolipin synthesis. Fourth, magnesium-dependent phosphatidate cytidylyltransferase catalyzes the conversion of PA into CDP-diacylglycerol. Fifth, CDP-diacylglycerol--glycerol-3-phosphate 3-phosphatidyltransferase synthesizes phosphatidylglycerophosphate (PGP). Sixth, phosphatidylglycerophosphatase and protein-tyrosine phosphatase dephosphorylates PGP to form phosphatidylglycerol (PG). Last, cardiolipin synthase catalyzes the synthesis of cardiolipin by transferring a phosphatidyl group from a second CDP-diacylglycerol to PG. It requires a divalent metal cation cofactor.

References
PMID 16678169, PMID 21173190, PMID 22409430, PMID 16460752, PMID 24549054, PMID 7772607, PMID 14702039, PMID 17974005